# Benzoate degradation - Anaeromyxobacter sp. K
KEGG pathway ank00362
Organism: Anaeromyxobacter sp. K (Prokaryotes > Bacteria > Myxococcota > Anaeromyxobacter)
Genes are placed on KEGG's reference pathway by orthology. The organism may not use every step.
Only part of this genome's gene assignments is listed here.
Class: Metabolism > Xenobiotics biodegradation and metabolism

## Reactions
  3-Hydroxypimeloyl-CoA => 3-Oxopimeloyl-CoA. 3-Hydroxypimeloyl-CoA + NAD+ <=> 3-Oxopimeloyl-CoA + NADH + H+ (R05305, EC 1.1.1.35). Catalysed by 3-hydroxyacyl-CoA dehydrogenase / enoyl-CoA hydratase / 3-hydroxybutyryl-CoA epimerase: AnaeK_0436.
  Crotonoyl-CoA => (S)-3-Hydroxybutanoyl-CoA. (S)-3-Hydroxybutanoyl-CoA <=> Crotonoyl-CoA + H2O (R03026, EC 4.2.1.17). Catalysed by 3-hydroxyacyl-CoA dehydrogenase / enoyl-CoA hydratase / 3-hydroxybutyryl-CoA epimerase: AnaeK_0436.
  Acetoacetyl-CoA => Acetyl-CoA. 2 Acetyl-CoA <=> CoA + Acetoacetyl-CoA (R00238, EC 2.3.1.9). Catalysed by acetyl-CoA C-acetyltransferase: AnaeK_1499.
